Heme synthesis in Escherichia coli 900105 10e
Subsystem of AGORA2 Escherichia coli 900105 10e, a genome-scale metabolic model of Escherichia coli 900105 10e, version 2.01. It holds 9 reactions and 10 genes.

reaction | equation | compartment | EC | gene rule | PMID
Ferrochelatase, Cytosol | Fe2+ + Protoporphyrin => 2 H+ + Protoheme | cytosol | - | EC900105_RS03020 | -
Heme O synthase | Farnesyl diphosphate + H2O + Protoheme => Heme O + Diphosphate | cytosol | 2.5.1.- | EC900105_RS03245 | -
glutamate-1-semialdehyde aminotransferase | L-Glutamate 1-semialdehyde <=> 5-Amino-4-oxopentanoate | cytosol | 5.4.3.8 | EC900105_RS20465 | -
Porphobilinogen Synthase | 2 5-Amino-4-oxopentanoate => 2 H2O + H+ + Porphobilinogen | cytosol | 4.2.1.24 | EC900105_RS03540 | -
Hydroxymethylbilane Synthase | H2O + 4 Porphobilinogen => Hydroxymethylbilane + 4 Ammonium | cytosol | 2.5.1.61, 4.3.1.8 | EC900105_RS17285 | -
Uroporphyrinogen-Iii Synthase | Hydroxymethylbilane => H2O + Uroporphyrinogen III | cytosol | 4.2.1.75 | EC900105_RS17290 or (WP_001275861.1 or EC900105_RS03695) | -
Uroporphyrinogen Decarboxylase (Uroporphyrinogen Iii) | 4 H+ + Uroporphyrinogen III => 4 CO2 + Coproporphyrinogen III | cytosol | 4.1.1.37 | EC900105_RS18955 | -
Coproporphyrinogen Oxidase (O2 Required) | Coproporphyrinogen III + 2 H+ + O2 => 2 CO2 + 2 H2O + Protoporphyrinogen IX | cytosol | 1.3.3.3 | EC900105_RS01435 | -
uroporphyrinogen decarboxylase (uroporphyrinogen I) | UroporphyrinogenI + 4 H+ => 4 CO2 + Coproporphyrinogen I | cytosol | 4.1.1.37 | EC900105_RS18955 | -